One subsystem of AGORA2 Staphylococcus aureus A8819, a genome-scale metabolic model of Staphylococcus aureus A8819, version 2.01: 8 reactions and 9 genes.

reaction | equation | compartment | EC | gene rule | PMID
L-alanine dehydrogenase | L-alanine + H2O + NAD+ => H+ + NADH + Ammonium + Pyruvate | cytosol | 1.4.1.1 | 553580.3.1161.peg or 553580.3.2328.peg | -
Alanine Racemase | L-alanine <=> D-alanine | cytosol | 5.1.1.1 | 553580.3.2751.peg | -
D-alanine--D-alanine ligase (EC 6.3.2.4) | 2 D-alanine + ATP => ADP + D-Alanyl-D-alanine + H+ + phosphate | cytosol | 6.3.2.4 | - | -
Argininosuccinate Lyase | N(omega)-(L-Arginino)succinate <=> L-arginine + Fumarate | cytosol | 4.3.2.1 | 553580.3.2431_25.peg or 553580.3.906_26.peg | -
Argininosuccinate Synthase | L-aspartate + ATP + L-citrulline => AMP + N(omega)-(L-Arginino)succinate + H+ + Diphosphate | cytosol | 6.3.4.5 | 553580.3.907_23.peg | -
Asparagine Synthase (Glutamine-Hydrolysing) | L-aspartate + ATP + L-glutamine + H2O => AMP + L-asparagine + L-glutamate + H+ + Diphosphate | cytosol | 6.3.5.4 | - | -
L-Asparagine Amidohydrolase / Cyanoamino Acid Metabolism / Nitrogen Metabolism Ec:3.5.1.1 Ec:3.5.1.38 | L-asparagine + H2O => L-aspartate + Ammonium | cytosol | 3.5.1.38 | 553580.3.2367_15.peg | -
Aspartate Transaminase | 2-Oxoglutarate + L-aspartate <=> L-glutamate + Oxaloacetate | cytosol | 2.6.1.1 | 553580.3.2461.peg or 553580.3.518.peg | -

Genes: 553580.3.1161.peg, 553580.3.2328.peg, 553580.3.2751.peg, 553580.3.2431_25.peg, 553580.3.906_26.peg, 553580.3.907_23.peg, 553580.3.2461.peg, 553580.3.518.peg, 553580.3.2367_15.peg

Subsystem: Alanine and aspartate metabolism